One subsystem of Path2Models BMID000000140609, a genome-scale metabolic model of Corynebacterium kroppenstedtii (strain DSM 44385 / CCUG 35717): 1 reaction and 2 genes.
The model assigns no subsystems; reactions are grouped by the KEGG pathway of their KEGG reaction, so a group may be only a fragment of its pathway. Arrows are two-way because the pipeline did not curate directions.

- H(+) + malonyl-CoA(5-) + ADP + phosphate ⇌ acetyl-CoA(4-) + ATP + bicarbonate in the intracellular. Acetyl-CoA:carbon-dioxide ligase (ADP-forming) (EC 6.4.1.2), encoded by CKROP_RS02205 [ckrop_0449] or CKROP_RS07630 [ckrop_1542].

Subsystem: Tetracycline biosynthesis